A KEGG organism pathway
Organism: Brucella sp. 09RB8471 (Prokaryotes > Bacteria > Alphaproteobacteria > Brucella)
The steps and any description are KEGG's general ones. This genome's genes are matched to them by orthology.

## Reactions
- 1D-myo-Inositol 3-phosphate => myo-Inositol. 1D-myo-Inositol 3-phosphate + H2O <=> myo-Inositol + Orthophosphate (R01187, EC 3.1.3.25). Catalysed by myo-inositol-1(or 4)-monophosphatase: BKD03_04345, BKD03_13270.
- Inositol 1-phosphate => myo-Inositol. Inositol 1-phosphate + H2O <=> myo-Inositol + Orthophosphate (R01185, EC 3.1.3.25). Catalysed by myo-inositol-1(or 4)-monophosphatase: BKD03_04345, BKD03_13270.
- myo-Inositol <=> 2,4,6/3,5-Pentahydroxycyclohexanone. myo-Inositol + NAD+ <=> 2,4,6/3,5-Pentahydroxycyclohexanone + NADH + H+ (R01183, EC 1.1.1.18). Catalysed by myo-inositol 2-dehydrogenase / D-chiro-inositol 1-dehydrogenase: BKD03_04315.
- 2,4,6/3,5-Pentahydroxycyclohexanone <=> 3D-3,5/4-Trihydroxycyclohexane-1,2-dione. 2,4,6/3,5-Pentahydroxycyclohexanone <=> 3D-3,5/4-Trihydroxycyclohexane-1,2-dione + H2O (R02782, EC 4.2.1.44). Catalysed by inosose dehydratase: BKD03_04335.
- 3D-3,5/4-Trihydroxycyclohexane-1,2-dione => 5-Deoxy-D-glucuronate. 3D-3,5/4-Trihydroxycyclohexane-1,2-dione + H2O <=> 5-Deoxy-D-glucuronate (R08603, EC 3.7.1.22). Catalysed by 3D-(3,5/4)-trihydroxycyclohexane-1,2-dione acylhydrolase (decyclizing): BKD03_04330.
- 5-Deoxy-D-glucuronate <=> 2-Deoxy-5-keto-D-gluconic acid (R08503, EC 5.3.1.30). Catalysed by 5-deoxy-glucuronate isomerase: BKD03_04340.
- 2-Deoxy-5-keto-D-gluconic acid => 2-Deoxy-5-keto-D-gluconic acid 6-phosphate. 2-Deoxy-5-keto-D-gluconic acid + ATP <=> 2-Deoxy-5-keto-D-gluconic acid 6-phosphate + ADP (R05661, EC 2.7.1.92). Catalysed by 5-dehydro-2-deoxygluconokinase: BKD03_04325.
- 3-Oxopropanoate => Acetyl-CoA. 3-Oxopropanoate + CoA + NAD+ <=> Acetyl-CoA + CO2 + NADH + H+ (R00705, EC 1.2.1.18, 1.2.1.27). Catalysed by malonate-semialdehyde dehydrogenase (acetylating) / methylmalonate-semialdehyde dehydrogenase: BKD03_12700.
- 3-Oxopropanoate => Acetyl-CoA. 3-Oxopropanoate + CoA + NADP+ <=> Acetyl-CoA + CO2 + NADPH + H+ (R00706, EC 1.2.1.18). Catalysed by malonate-semialdehyde dehydrogenase (acetylating) / methylmalonate-semialdehyde dehydrogenase: BKD03_12700.
- Glycerone phosphate => D-Glyceraldehyde 3-phosphate. D-Glyceraldehyde 3-phosphate <=> Glycerone phosphate (R01015, EC 5.3.1.1). Catalysed by triosephosphate isomerase (TIM): BKD03_16410.
- myo-Inositol 4-phosphate => myo-Inositol. myo-Inositol 4-phosphate + H2O <=> myo-Inositol + Orthophosphate (R01186, EC 3.1.3.25). Catalysed by myo-inositol-1(or 4)-monophosphatase: BKD03_04345, BKD03_13270.
- 1D-chiro-Inositol <=> 1-Keto-D-chiro-inositol. 1D-chiro-Inositol + NAD+ <=> 1-Keto-D-chiro-inositol + NADH + H+ (R09951, EC 1.1.1.369). Catalysed by myo-inositol 2-dehydrogenase / D-chiro-inositol 1-dehydrogenase: BKD03_04315.

The pathway described above: Inositol phosphate metabolism - Brucella sp. 09RB8471
KEGG pathway brj00562
Class: Metabolism > Carbohydrate metabolism
